Nitrogen metabolism in an organism or community that the file does not name
Subsystem of P3_A9 (Mvgnu/glyclact), a genome-scale metabolic model of an organism or community that the file does not name. It holds 17 reactions and 10 genes.
The model file names no subsystems; reactions are grouped by the subsystem or pathway that their identifiers have in BiGG, VMH, KEGG or MetaCyc, so a group may be only a fragment of its pathway.

reaction | equation | compartment | EC | gene rule | PMID
4-(2-Aminoethyl)-1,2-benzenediol:oxygen oxidoreductase(deaminating)(flavin-containing) | Dopamine + H2O + O2 -> 3,4-Dihydroxyphenylacetaldehyde + Hydrogen peroxide + Ammonium | periplasm | 1.4.3.21, 1.4.3.4, 1.4.9.2, 1.4.99.4 | IEIDKBMP_04120 | -
Agmatine deaminase | Agmatine + H2O -> N-Carbamoylputrescine + Ammonium | cytosol | 3.5.3.12 | - | -
N-carbamoylputrescine amidohydrolase | N-Carbamoylputrescine + 2 H2O + H+ -> Bicarbonate + Ammonium + Putrescine | cytosol | - | IEIDKBMP_04640 | -
Urea carboxylase | ATP + Bicarbonate + Urea <-> ADP + Allophanate + H+ + Phosphate | cytosol | 6.3.4.6 | IEIDKBMP_03098 or IEIDKBMP_04343 | -
Allophanate hydrolase | Allophanate + H2O + 3 H+ -> 2 CO2 + 2 Ammonium | cytosol | 3.5.1.54 | IEIDKBMP_03098 or (IEIDKBMP_04343 and IEIDKBMP_04344) | -
Allantoinase | Allantoin + H2O -> Allantoate + H+ | cytosol | 3.5.2.5 | IEIDKBMP_01162 | -
Allantoate amidinohydrolase | Allantoate + H2O + 2 H+ -> CO2 + Ammonium + S-ureidoglycine | cytosol | - | IEIDKBMP_01163 | -
Ureidoglycine aminohydrolase | H2O + S-ureidoglycine -> Ammonium + (-)-Ureidoglycolate | cytosol | - | - | -
Ureidoglycolate hydrolase | H2O + 2 H+ + (-)-Ureidoglycolate -> CO2 + Glyoxylate + 2 Ammonium | cytosol | 3.5.1.116, 3.5.3.19 | IEIDKBMP_01164 | -
Nitric oxide dioxygenase | NADPH + 2 Nitric oxide + 2 O2 -> H+ + NADP+ + 2 Nitrate | cytosol | 1.14.12.17 | - | -
Nitrate reductase (NADH) | H+ + NADH + Nitrate -> H2O + NAD+ + Nitrite | cytosol | 1.7.1.1, 1.7.1.2 | IEIDKBMP_00776 | -
Nitrite Reductase (NADPH) | 5 H+ + 3 NADPH + Nitrite -> 2 H2O + 3 NADP+ + Ammonium | cytosol | 1.7.1.4 | IEIDKBMP_05454 | -
Nitrite reductase (NADH) | 4 H+ + 3 NADH + Nitrite -> H2O + 3 NAD+ + Ammonium hydroxide | cytosol | - | IEIDKBMP_05454 | -
Nitrite reductase (NADPH) | 4 H+ + 3 NADPH + Nitrite -> H2O + 3 NADP+ + Ammonium hydroxide | cytosol | 1.7.1.4 | IEIDKBMP_05454 | -
Nitrite Reductase (Ubiquinole-8, periplasm) | 2 H+ [periplasm] + Nitrite [periplasm] + 3 Ubiquinol-8 [cytosol] -> 2 H2O [periplasm] + Ammonium [periplasm] + 3 Ubiquinone-8 [cytosol] | several | - | - | -
Phenethylamine oxidase | H2O + O2 + Phenethylamine -> Hydrogen peroxide + Ammonium + Phenylacetaldehyde | periplasm | 1.4.3.21, 1.4.3.22, 1.4.3.4, 1.4.3.6 | IEIDKBMP_04120 | -
Tyramine:oxygen oxidoreductase(deaminating)(flavin-containing) (periplasm) | H2O + O2 + Tyramine -> 4-Hydroxyphenylacetaldehyde + Hydrogen peroxide + Ammonium | periplasm | 1.4.3.21, 1.4.3.22, 1.4.3.4, 1.4.9.2, 1.4.99.4 | IEIDKBMP_04120 | -